Methanothermobacter_A_sp_ (MetabioinfomicsLab/Sanguineti_2025_code): sulfolactate degradation III
Organism: an organism or community that the file does not name
7 reactions and 2 genes.

1. L-Aspartate:2-oxoglutarate aminotransferase, EC 2.6.1.1
   2-Oxoglutarate + L-Aspartate <=> Oxaloacetate + L-Glutamate  (cytosol)
   Genes: mca_mca_bin_63425_contig_180027_48_1082

2. L-Phenylalanine:2-oxoglutarate aminotransferase, EC 2.6.1.1
   2-Oxoglutarate + L-Phenylalanine <=> L-Glutamate + Phenylpyruvate  (cytosol)
   Genes: mca_mca_bin_63425_contig_11474_1425_334 or mca_mca_bin_63425_contig_180027_48_1082

3. L-Tyrosine:2-oxoglutarate aminotransferase, EC 2.6.1.1
   2-Oxoglutarate + L-Tyrosine <=> L-Glutamate + p-hydroxyphenylpyruvate  (cytosol)
   Genes: mca_mca_bin_63425_contig_11474_1425_334 or mca_mca_bin_63425_contig_180027_48_1082

4. L-Cysteine:2-oxoglutarate aminotransferase, EC 2.6.1.1
   2-Oxoglutarate + L-Cysteine <=> L-Glutamate + Mercaptopyruvate  (cytosol)
   Genes: mca_mca_bin_63425_contig_180027_48_1082

5. L-Cysteate:2-oxoglutarate aminotransferase, EC 2.6.1.1
   2-Oxoglutarate + L-Cysteate <=> L-Glutamate + 3-Sulfopyruvate  (cytosol)
   Genes: mca_mca_bin_63425_contig_180027_48_1082

6. 3-Sulfino-L-alanine:2-oxoglutarate aminotransferase, EC 2.6.1.1
   2-Oxoglutarate + 3-Sulfinoalanine <=> L-Glutamate + 3-Sulfinopyruvate  (cytosol)
   Genes: mca_mca_bin_63425_contig_180027_48_1082

7. L-erythro-4-Hydroxyglutamate:2-oxoglutarate aminotransferase, EC 2.6.1.1
   2-Oxoglutarate + (2S,4R)-2-amino-4-hydroxypentanedioate <=> L-Glutamate + (2R)-2-hydroxy-4-oxopentanedioate  (cytosol)
   Genes: mca_mca_bin_63425_contig_180027_48_1082